Tryptophan metabolism in an organism or community that the file does not name
Subsystem of tarmodel019D (hongzhonglu/AlphaGEM), a genome-scale metabolic model of an organism or community that the file does not name. It holds 10 reactions and 6 genes.
The model file names no subsystems; reactions are grouped by the subsystem or pathway that their identifiers have in BiGG, VMH, KEGG or MetaCyc, so a group may be only a fragment of its pathway.

1. 2-amino-3-carboxymuconate 6-semialdehyde decarboxylase;2-amino-3-carboxymuconate-6-semialdehyde decarboxylase;2-amino 3-carboxymuconate 6-semialdehyde decarboxylase;aminocarboxymuconate-semialdehyde decarboxylase, EC 4.1.1.45
   aminocarboxymuconatesemialdehyde + H+ → (2Z,4E)-2-amino-6-oxohexa-2,4-dienoate + CO2  (cytosol)
   Genes: 3_102
   Rhea 16557; KEGG R04323; MetaNetX MNXR102410, MNXR115698

2. 2-aminomucoate semialdehyde dehydrogenase;2-aminomuconate 6-semialdehyde dehydrogenase;2-aminomuconate semialdehyde dehydrogenase;2-aminomuconic 6-semialdehyde dehydrogenase;2-aminomuconate-semialdehyde dehydrogenase, EC 1.2.1.32
   (2Z,4E)-2-amino-6-oxohexa-2,4-dienoate + H2O + NAD+ → (2Z,4E)-2-aminomuconate + H+ + NADH  (cytosol)
   Genes: 3_1783 or 3_1783 or 3_1783
   Rhea 14470; KEGG R03889; MetaNetX MNXR95796, MNXR114958

3. 3-Hydroxy-L-kynurenine hydrolase, EC 3.7.1.3
   H2O + 3-Hydroxy-L-kynurenine → 3-Hydroxyanthranilate + L-Alanine  (cytosol)
   Genes: 2_1879
   Rhea 25146; KEGG R02668; MetaNetX MNXR100656

4. Quinolinate hydratase (spontaneous)
   aminocarboxymuconatesemialdehyde → H2O + Quinolinate  (cytosol)
   Rhea 25150; KEGG R04293; MetaNetX MNXR121824, MNXR103396

5. L-Tryptophan:oxygen 2,3-oxidoreductase (decyclizing), EC 1.13.11.11
   O2 + L-Tryptophan → L-Formylkynurenine  (cytosol)
   Genes: 2_1877
   Rhea 24539; KEGG R00678; MetaNetX MNXR104944, MNXR140843

6. N-Formyl-L-kynurenine amidohydrolase, EC 3.5.1.9
   L-Formylkynurenine + H2O → L-Kynurenine + Formate + H+  (cytosol)
   Genes: 3_3612
   Rhea 13012; KEGG R01959; MetaNetX MNXR140022, MNXR99596

7. kynureninase, EC 3.7.1.3
   L-Kynurenine + H2O → L-Alanine + Anthranilate + H+  (cytosol)
   Genes: 2_1879
   Rhea 16816; KEGG R00987; MetaNetX MNXR100946

8. L-Formylkynurenine hydrolase, EC 3.7.1.3
   L-Formylkynurenine + H2O → L-Alanine + H+ + N-Formylanthranilate  (cytosol)
   Genes: 2_1879
   KEGG R03936; MetaNetX MNXR108539, MNXR101060

9. N-Formylanthranilate amidohydrolase, EC 3.5.1.9
   H2O + N-Formylanthranilate → Anthranilate + Formate + H+  (cytosol)
   Genes: 3_3612
   KEGG R00988; MetaNetX MNXR106774

10. tryptophan 2-monooxygenase;tryptophan 2'-monooxygenase, EC 1.13.12.3
   O2 + L-Tryptophan → CO2 + H2O + indole-3-acetamide  (cytosol)
   Genes: 2_927
   Rhea 16165; KEGG R00679; MetaNetX MNXR106639